glycine betaine degradation II (mammalian) in an organism or community that the file does not name
Subsystem of R_gnavus (DriesClose/Validation-PaRMMoSaHN), a genome-scale metabolic model of an organism or community that the file does not name. It holds 3 reactions and 2 genes.

- Homocysteine + BET → L-Methionine + Dimethylglycine in the cytosol. Trimethylaminoacetate:L-homosysteine S-methyltransferase (EC 2.1.1.5), encoded by BPNJPA_06765.
- H2O + Glycine + 5-10-Methylenetetrahydrofolate ⇌ L-Serine + Tetrahydrofolate in the cytosol. 5,10-Methylenetetrahydrofolate:glycine hydroxymethyltransferase (EC 2.1.2.1), encoded by BPNJPA_09580.
- L-Serine + H4MPT → H2O + Glycine + 5,10-Methylenetetrahydromethanopterin in the cytosol. 5,10-methylenetetrahydromethanopterin:glycine hydroxymethyltransferase (EC 2.1.2.1), encoded by BPNJPA_09580. Closed in the default model.